# Cardiolipin Biosynthesis CL(20:2(11Z,14Z)/18:0/22:5(4Z,7Z,10Z,13Z,16Z)/18:0) (PW324210)

Organism: Mus musculus
Category: Metabolic
Propagated by homology from PW240055

## Reactions among these elements
1. Dihydroxyacetone phosphate + NADH => Glycerol 3-phosphate + NAD; enzyme: Glycerol-3-phosphate dehydrogenase [NAD(+)], cytoplasmic (Gpd1)
2. Eicosadienoyl-CoA + Glycerol 3-phosphate => Coenzyme A + LysoPA(20:2(11Z,14Z)/0:0); enzyme: Glycerol-3-phosphate acyltransferase (Gpam)

## Proteins
Glycerol-3-phosphate dehydrogenase [NAD(+)], cytoplasmic (Gpd1, P13707); Glycerol-3-phosphate dehydrogenase [NAD(+)], cytoplasmic (Gpd1, Q5DTS5); 1-Acyl-sn-glycerol-3-phosphate acyltransferase epsilon (Agpat5, Q9D1E8); 1-acyl-sn-glycerol-3-phosphate acyltransferase epsilon (Agpat5, Q8CGN6); Phosphatidate cytidylyltransferase 2 (Cds2, Q99L43); Phosphatidate cytidylyltransferase 2 (Cds2, Q6NSU1); CDP-diacylglycerol--glycerol-3-phosphate 3-phosphatidyltransferase, mitochondrial (Pgs1, Q8BHF7); CDP-diacylglycerol--glycerol-3-phosphate 3-phosphatidyltransferase, mitochondrial (Pgs1, Q8R4R7); Phosphatidylglycerophosphatase and protein-tyrosine phosphatase 1 (Ptpmt1, Q66GT5); Phosphatidylglycerophosphatase and protein-tyrosine phosphatase 1 (Ptpmt1, Q9D622); Glycerol-3-phosphate acyltransferase; Cardiolipin synthase

## Genes in the diagram
Gpam, Crls1

## Metabolites
CDP-DG(22:5(4Z,7Z,10Z,13Z,16Z)/18:0); Coenzyme A; Cytidine monophosphate; Cytidine triphosphate; Dihydroxyacetone phosphate; Eicosadienoyl-CoA; Glycerol 3-phosphate; Hydrogen Ion; LysoPA(20:2(11Z,14Z)/0:0); NAD; NADH; PA(20:2(11Z,14Z)/18:0); PG(16:0/16:0); Phosphate; Pyrophosphate; Stearoyl-CoA; Water

## Description
Cardiolipin (CL) is an important component of the inner mitochondrial membrane where it constitutes about 20% of the total lipid composition. It is essential for the optimal function of numerous enzymes that are involved in mitochondrial energy metabolism (Wikipedia). Cardiolipin biosynthesis occurs mainly in the mitochondria, but there also exists an alternative synthesis route for CDP-diacylglycerol that takes place in the endoplasmic reticulum. This second route may supplement this pathway. All membrane-localized enzymes are coloured dark green in the image. First, dihydroxyacetone phosphate (or glycerone phosphate) from glycolysis is used by the cytosolic enzyme glycerol-3-phosphate dehydrogenase [NAD(+)] to synthesize sn-glycerol 3-phosphate. Second, the mitochondrial outer membrane enzyme glycerol-3-phosphate acyltransferase esterifies an acyl-group to the sn-1 position of sn-glycerol 3-phosphate to form 1-acyl-sn-glycerol 3-phosphate (lysophosphatidic acid or LPA). Third, the enzyme 1-acyl-sn-glycerol-3-phosphate acyltransferase converts LPA into phosphatidic acid (PA or 1,2-diacyl-sn-glycerol 3-phosphate) by esterifying an acyl-group to the sn-2 position of the glycerol backbone. PA is then transferred to the inner mitochondrial membrane to continue cardiolipin synthesis. Fourth, magnesium-dependent phosphatidate cytidylyltransferase catalyzes the conversion of PA into CDP-diacylglycerol. Fifth, CDP-diacylglycerol--glycerol-3-phosphate 3-phosphatidyltransferase synthesizes phosphatidylglycerophosphate (PGP). Sixth, phosphatidylglycerophosphatase and protein-tyrosine phosphatase dephosphorylates PGP to form phosphatidylglycerol (PG). Last, cardiolipin synthase catalyzes the synthesis of cardiolipin by transferring a phosphatidyl group from a second CDP-diacylglycerol to PG. It requires a divalent metal cation cofactor.